AGORA2 Escherichia coli C 34666: ROS detoxification
Organism: Escherichia coli C 34666
3 reactions and 10 genes.

1. Superoxide Dismutase (SPODM), EC 1.15.1.1
   2 H+ + 2 superoxide -> Hydrogen peroxide + O2  (cytosol)
   Genes: ECC34666_RS02785 or (WP_000007283.1 or ECC34666_RS14020) or (ECC34666_RS14065 or ECC34666_RS0125415) or WP_001296937.1
   KEGG R00275; MetaNetX MNXR104498

2. hydrogen peroxide reductase (thioredoxin) (THIORDXi), EC 1.11.1.7
   Hydrogen peroxide + Reduced thioredoxin -> 2 H2O + Oxidized thioredoxin  (cytosol)
   Genes: WP_001694691.1 or ECC34666_RS03400
   MetaNetX MNXR84323

3. Hydrogen-Peroxide:Hydrogen-Peroxide Oxidoreductase Ec:1.11.1.6 (r0010)
   2 Hydrogen peroxide -> 2 H2O + O2  (cytosol)
   Genes: (ECC34666_RS13645 or ECC34666_RS02600) or (ECC34666_RS02600 or ECC34666_RS13645)
   MetaNetX MNXR1045

Genes: ECC34666_RS02785, WP_000007283.1, ECC34666_RS14020, ECC34666_RS14065, ECC34666_RS0125415, WP_001296937.1, WP_001694691.1, ECC34666_RS03400, ECC34666_RS13645, ECC34666_RS02600